One subsystem of iEcolC_1368 (pascalaldo/bigg_models_data), a genome-scale metabolic model of an organism or community that the file does not name: 69 reactions and 51 genes.
The model file names no subsystems; reactions are grouped by the subsystem or pathway that their identifiers have in BiGG, VMH, KEGG or MetaCyc, so a group may be only a fragment of its pathway.

- ATP [cytosol] + core oligosaccharide lipid A [cytosol] + H2O [cytosol] → ADP [cytosol] + core oligosaccharide lipid A [periplasm] + H+ [cytosol] + Phosphate [cytosol]. core oligosaccharide lipid A transport via ABC system (periplasm), encoded by EcolC_2682.
- core oligosaccharide lipid A + Undecaprenyl diphosphate → core oligosaccharide lipid A diphosphate + Undecaprenyl phosphate in the periplasm. Lipid A core kinase (periplasm), encoded by EcolC_1473.
- ATP [cytosol] + core oligosaccharide lipid A diphosphate [periplasm] + H2O [cytosol] → ADP [cytosol] + core oligosaccharide lipid A diphosphate [extracellular space] + H+ [cytosol] + Phosphate [cytosol]. core oligosaccharide lipid A diphosphate transport via ABC system (periplasm to extracellular), encoded by EcolC_0500 and EcolC_0499 and EcolC_0501 and EcolC_3751 and EcolC_3750.
- Undecaprenyl phosphate [periplasm] → Undecaprenyl phosphate [cytosol]. undecaprenyl phosphate transport (cytoplasm to periplasm), no gene assigned.
- Undecaprenyl phosphate + uridine 5''-diphospho-{beta}-4-deoxy-4-formamido-L-arabinose → undecaprenyl phosphate-4-amino-4-formyl-L-arabinose + UDP in the cytosol. undecaprenyl phosphate-L-Ara4FN transferase, encoded by EcolC_1395.
- H2O + undecaprenyl phosphate-4-amino-4-formyl-L-arabinose → Formate + undecaprenyl phosphate-4-amino-4-deoxy-L-arabinose in the cytosol. undecaprenyl phosphate-L-Ara4FN formylase, encoded by EcolC_1393.
- undecaprenyl phosphate-4-amino-4-deoxy-L-arabinose [cytosol] → undecaprenyl phosphate-4-amino-4-deoxy-L-arabinose [periplasm]. transport (cytoplasm to periplasm), encoded by EcolC_1391 and EcolC_1390.
- core oligosaccharide lipid A + undecaprenyl phosphate-4-amino-4-deoxy-L-arabinose → 4-Amino-4-deoxy-L-arabinose modified core oligosaccharide lipid A + Undecaprenyl phosphate in the periplasm. 4-amino-4-deoxy-L-arabinotransferase (LPS lipid A modification, periplasmic face of membrane)), encoded by EcolC_1392.
- 4-Amino-4-deoxy-L-arabinose modified core oligosaccharide lipid A [periplasm] + ATP [cytosol] + H2O [cytosol] → 4-Amino-4-deoxy-L-arabinose modified core oligosaccharide lipid A [extracellular space] + ADP [cytosol] + H+ [cytosol] + Phosphate [cytosol]. arabinose modified core oligosaccharide lipid A transport via ABC system (periplasm to extracellular), encoded by EcolC_0500 and EcolC_0499 and EcolC_0501 and EcolC_3751 and EcolC_3750.
- ATP [cytosol] + core oligosaccharide lipid A [periplasm] + H2O [cytosol] → ADP [cytosol] + core oligosaccharide lipid A [extracellular space] + H+ [cytosol] + Phosphate [cytosol]. core oligosaccharide lipid A transport via ABC system (periplasm to extracellular), encoded by EcolC_0500 and EcolC_0499 and EcolC_0501 and EcolC_3751 and EcolC_3750.
- core oligosaccharide lipid A + H+ + Hexadecanoate (n-C16:0) → H2O + hepta-acylated core oligosaccharide lipid A (E. coli) in the extracellular space. core oligosaccharide lipid A:hexadecanoate transferase (n-C16:0) (extracellular membrane), encoded by EcolC_3022.
- ATP [cytosol] + (enterobacterial common antigen)x4 core oligosaccharide lipid A [periplasm] + H2O [cytosol] → ADP [cytosol] + (enterobacterial common antigen)x4 core oligosaccharide lipid A [extracellular space] + H+ [cytosol] + Phosphate [cytosol]. enterobacterial common antigen (x4) core oligosaccharide lipid A transport via ABC system (periplasm to extracellular), encoded by EcolC_0500 and EcolC_0499 and EcolC_0501 and EcolC_3751 and EcolC_3750.
- Undecaprenyl-diphospho N-acetylglucosamine-N-acetylmannosaminuronate-N-acetamido-4,6-dideoxy-D-galactose [cytosol] → Undecaprenyl-diphospho N-acetylglucosamine-N-acetylmannosaminuronate-N-acetamido-4,6-dideoxy-D-galactose [periplasm]. enterobacterial common antigen transferase (flippase, cytoplasm to periplasm), encoded by EcolC_4211.
- 2 Undecaprenyl-diphospho N-acetylglucosamine-N-acetylmannosaminuronate-N-acetamido-4,6-dideoxy-D-galactose → (enterobacterial common antigen)x2 undecaprenyl-diphosphate + H+ + Undecaprenyl diphosphate in the periplasm. enterobacterial common antigen polymerase (periplasm), encoded by EcolC_4209 and EcolC_4218.
- (enterobacterial common antigen)x2 undecaprenyl-diphosphate + Undecaprenyl-diphospho N-acetylglucosamine-N-acetylmannosaminuronate-N-acetamido-4,6-dideoxy-D-galactose → (enterobacterial common antigen)x3 undecaprenyl-diphosphate + H+ + Undecaprenyl diphosphate in the periplasm. enterobacterial common antigen polymerase (periplasm), encoded by EcolC_4209 and EcolC_4218.
- (enterobacterial common antigen)x3 undecaprenyl-diphosphate + Undecaprenyl-diphospho N-acetylglucosamine-N-acetylmannosaminuronate-N-acetamido-4,6-dideoxy-D-galactose → (enterobacterial common antigen)x4 undecaprenyl-diphosphate + H+ + Undecaprenyl diphosphate in the periplasm. enterobacterial common antigen polymerase (periplasm), encoded by EcolC_4209 and EcolC_4218.
- inner core oligosaccharide lipid A (E coli) + UDPglucose → glucosyl-inner core oligosaccharide lipid A + H+ + UDP in the cytosol. glucosyltransferase I (LPS core synthesis), encoded by EcolC_0080.
- ATP [cytosol] + H2O [cytosol] + KDO(2)-lipid IV(A) [periplasm] → ADP [cytosol] + H+ [cytosol] + KDO(2)-lipid IV(A) [extracellular space] + Phosphate [cytosol]. KDO(2)-lipid IV A transport via ABC system (periplasm to extracellular), encoded by EcolC_0500 and EcolC_0499 and EcolC_0501 and EcolC_3751 and EcolC_3750.
- D-Arabinose 5-phosphate + H2O + Phosphoenolpyruvate → 3-Deoxy-D-manno-octulosonate 8-phosphate + Phosphate in the cytosol. 3-deoxy -D-manno-octulosonic -acid 8-phosphate synthase (EC 2.5.1.55), encoded by EcolC_2411.
- H2O + 3-Deoxy-D-manno-octulosonate 8-phosphate → 3-Deoxy-D-manno-2-octulosonate + Phosphate in the cytosol. 3-deoxy-manno-octulosonate-8-phosphatase (EC 3.1.3.45), encoded by EcolC_0502.
- CTP + 3-Deoxy-D-manno-2-octulosonate → CMP-3-deoxy-D-manno-octulosonate + Diphosphate in the cytosol. 3-deoxy-manno-octulosonate cytidylyltransferase (EC 2.7.7.38), encoded by EcolC_2678.
- CMP-3-deoxy-D-manno-octulosonate + 2,3,2'3'-Tetrakis(beta-hydroxymyristoyl)-D-glucosaminyl-1,6-beta-D-glucosamine 1,4'-bisphosphate → CMP + H+ + KDO-lipid IV(A) in the cytosol. 3-deoxy-D-manno-octulosonic acid transferase (EC 2.4.99.12), encoded by EcolC_0078.
- CMP-3-deoxy-D-manno-octulosonate + KDO-lipid IV(A) → CMP + H+ + KDO(2)-lipid IV(A) in the cytosol. 3-deoxy-D-manno-octulosonic acid transferase (EC 2.4.99.13), encoded by EcolC_0078.
- Dodecanoyl-ACP (n-C12:0ACP) + KDO(2)-lipid IV(A) → acyl carrier protein + KDO(2)-lipid IV(A) with laurate in the cytosol. Endotoxin Synthesis (lauroyl transferase) (EC 2.3.1.241), encoded by EcolC_2546.
- (R)-3-Hydroxytetradecanoyl-[acyl-carrier protein] + UDP-N-acetyl-D-glucosamine ⇌ acyl carrier protein + UDP-3-O-(3-hydroxytetradecanoyl)-N-acetylglucosamine in the cytosol. UDP-N-acetylglucosamine acyltransferase (EC 2.3.1.129), encoded by EcolC_2507 and EcolC_3479.
- H2O + UDP-3-O-(3-hydroxytetradecanoyl)-N-acetylglucosamine → Acetate + UDP-3-O-(3-hydroxytetradecanoyl)-D-glucosamine in the cytosol. UDP-3-O-acetylglucosamine deacetylase (EC 3.5.1.108), encoded by EcolC_3561.
- (R)-3-Hydroxytetradecanoyl-[acyl-carrier protein] + UDP-3-O-(3-hydroxytetradecanoyl)-D-glucosamine → acyl carrier protein + H+ + UDP-2,3-bis(3-hydroxytetradecanoyl)glucosamine in the cytosol. UDP-3-O-(3-hydroxymyristoyl)glucosamine acyltransferase (EC 2.3.1.191), encoded by EcolC_3481.
- 2,3-Bis(3-hydroxytetradecanoyl)-beta-D-glucosaminyl 1-phosphate + UDP-2,3-bis(3-hydroxytetradecanoyl)glucosamine → H+ + Lipid A Disaccharide + UDP in the cytosol. Lipid A disaccaride synthase (EC 2.4.1.182), encoded by EcolC_3478.
- ATP + Lipid A Disaccharide → ADP + H+ + 2,3,2'3'-Tetrakis(beta-hydroxymyristoyl)-D-glucosaminyl-1,6-beta-D-glucosamine 1,4'-bisphosphate in the cytosol. Tetraacyldisaccharide 4'kinase (EC 2.7.1.130), encoded by EcolC_2681.
- H2O + UDP-2,3-bis(3-hydroxytetradecanoyl)glucosamine → 2 H+ + 2,3-Bis(3-hydroxytetradecanoyl)-beta-D-glucosaminyl 1-phosphate + UMP in the cytosol. UDP-sugar hydrolase (EC 3.6.1.54), encoded by EcolC_3098.
- KDO(2)-lipid IV(A) with laurate + Myristoyl-ACP (n-C14:0ACP) → acyl carrier protein + KDO(2)-lipid (A) in the cytosol. Endotoxin Synthesis (myristoyl transferase) (EC 2.3.1.243), encoded by EcolC_1777.
- ADP-L-glycero-D-manno-heptose + KDO(2)-lipid (A) → ADP + H+ + heptosyl-kdo2-lipidA in the cytosol. heptosyltransferase I (LPS core synthesis) (EC 2.4), encoded by EcolC_0088.
- ADP-L-glycero-D-manno-heptose + heptosyl-kdo2-lipidA → ADP + H+ + heptosyl-heptosyl-kdo2-lipidA in the cytosol. heptosyltransferase II (LPS core synthesis) (EC 2), encoded by EcolC_0089.
- ATP + heptosyl-heptosyl-kdo2-lipidA → ADP + H+ + phospho-heptosyl-heptosyl-kdo2-lipidA in the cytosol. LPS heptose kinase I (LPS core synthesis), encoded by EcolC_0081.
- ADP-L-glycero-D-manno-heptose + phospho-heptosyl-heptosyl-kdo2-lipidA → ADP + H+ + heptosyl-phospho-heptosyl-heptosyl-kdo2-lipidA in the cytosol. heptosyltransferase III (LPS core synthesis), encoded by EcolC_0079.
- ATP + heptosyl-phospho-heptosyl-heptosyl-kdo2-lipidA → ADP + H+ + phospho-heptosyl-phospho-heptosyl-heptosyl-kdo2-lipidA in the cytosol. LPS heptose kinase II (LPS core synthesis), encoded by rfaY.
- ATP [cytosol] + H2O [cytosol] + KDO(2)-lipid (A) [cytosol] → ADP [cytosol] + H+ [cytosol] + KDO(2)-lipid (A) [periplasm] + Phosphate [cytosol]. lipid A transport via ABC system (periplasm), encoded by EcolC_2682.
- ATP [cytosol] + H2O [cytosol] + KDO(2)-lipid (A) [periplasm] → ADP [cytosol] + H+ [cytosol] + KDO(2)-lipid (A) [extracellular space] + Phosphate [cytosol]. lipid A transport via ABC system (periplasm to extracellular), encoded by EcolC_0500 and EcolC_0499 and EcolC_0501 and EcolC_3751 and EcolC_3750.
- H+ + Hexadecanoate (n-C16:0) + KDO(2)-lipid (A) → H2O + hepta-acylated KDO(2)-lipid (A) in the extracellular space. Lipid A:hexadecanoate transferase (n-C16:0) (extracellular membrane), encoded by EcolC_3022.
- KDO(2)-lipid (A) + phosphatidylethanolamine (dihexadec-9enoyl, n-C16:1) → 1,2-Diacyl-sn-glycerol (dihexadec-9-enoyl, n-C16:1) + phosphoethanolamine KDO(2)-lipid (A) in the periplasm. phosphoethanolamine transferase (c-C16:1), encoded by EcolC_0170.
- ATP [cytosol] + phosphoethanolamine KDO(2)-lipid (A) [periplasm] + H2O [cytosol] → ADP [cytosol] + phosphoethanolamine KDO(2)-lipid (A) [extracellular space] + H+ [cytosol] + Phosphate [cytosol]. phosphoethanolamine lipid A transport via ABC system (periplasm to extracellular), encoded by EcolC_0500 and EcolC_0499 and EcolC_0501 and EcolC_3751 and EcolC_3750.
- KDO(2)-lipid (A) + phosphatidylethanolamine (dioctadec-11-enoyl, n-C18:1) → 1,2-Diacyl-sn-glycerol (dioctadec-11-enoyl, n-C18:1) + phosphoethanolamine KDO(2)-lipid (A) in the periplasm. phosphoethanolamine transferase (c-C16:1), encoded by EcolC_0170.
- cis-hexadec-9-enoyl-[acyl-carrier protein] (n-C16:1) + KDO(2)-lipid IV(A) → acyl carrier protein + KDO(2)-lipid IV(A) with palmitoleoyl in the cytosol. Endotoxin Synthesis (palmitoleoyl ACP), encoded by EcolC_1291.
- KDO(2)-lipid IV(A) with palmitoleoyl + Myristoyl-ACP (n-C14:0ACP) → acyl carrier protein + cold adapted KDO(2)-lipid (A) in the cytosol. Endotoxin Synthesis (myristoyl transferase), encoded by EcolC_1777.
- ATP [cytosol] + H2O [cytosol] + cold adapted KDO(2)-lipid (A) [cytosol] → ADP [cytosol] + H+ [cytosol] + cold adapted KDO(2)-lipid (A) [periplasm] + Phosphate [cytosol]. lipid (cold) A transport via ABC system (periplasm), encoded by EcolC_2682.
- ATP [cytosol] + H2O [cytosol] + cold adapted KDO(2)-lipid (A) [periplasm] → ADP [cytosol] + H+ [cytosol] + cold adapted KDO(2)-lipid (A) [extracellular space] + Phosphate [cytosol]. cold lipid A transport via ABC system (periplasm to extracellular), encoded by EcolC_0500 and EcolC_0499 and EcolC_0501 and EcolC_3751 and EcolC_3750.
- ATP [cytosol] + H2O [cytosol] + (O16 antigen)x4 core oligosaccharide lipid A [periplasm] → ADP [cytosol] + H+ [cytosol] + (O16 antigen)x4 core oligosaccharide lipid A [extracellular space] + Phosphate [cytosol]. O16 antigen (x4) core oligosaccharide lipid A transport via ABC system (periplasm to extracellular), encoded by EcolC_0500 and EcolC_0499 and EcolC_0501 and EcolC_3751 and EcolC_3750.
- Acetyl-CoA + rhamanosyl-N-acetylglucosamyl-undecaprenyl diphosphate → O-acetyl-rhamanosyl-N-acetylglucosamyl-undecaprenyl diphosphate + CoA in the cytosol. rhamanosyl-N-acetylglucosamyl-undecaprenyl diphosphate O-acetyltransferase (LPS O16 antigen biosynthesis), encoded by wbbJ.
- galactofuranosyl-glucosyl-O-acetyl-rhamanosyl-N-acetylglucosamyl-undecaprenyl diphosphate + UDPglucose → H+ + O16 antigen undecaprenyl diphosphate + UDP in the cytosol. glucosyltransferase II (LPS O16 antigen biosynthesis), no gene assigned.
- Sedoheptulose 7-phosphate → D-Glycero-D-manno-heptose 7-phosphate in the cytosol. sedoheptulose 7-phosphate isomerase (EC 5.3.1.28), encoded by EcolC_3398.
- ATP + D-Glycero-D-manno-heptose 7-phosphate → ADP + D-Glycero-D-manno-heptose 1,7-bisphosphate + H+ in the cytosol. D-glycero-D-manno-heptose 7-phosphate kinase, encoded by EcolC_0647.
- D-Glycero-D-manno-heptose 1,7-bisphosphate + H2O → D-Glycero-D-manno-heptose 1-phosphate + Phosphate in the cytosol. D-glycero-D-manno-heptose 1,7-bisphosphate phosphatase, encoded by EcolC_3459.
- ATP + D-Glycero-D-manno-heptose 1-phosphate + H+ → ADP-D-glycero-D-manno-heptose + Diphosphate in the cytosol. D-glycero-D-manno-hepose 1-phosphate adenyltransferase (EC 2.7.7.70), encoded by EcolC_0647.
- ADP-D-glycero-D-manno-heptose → ADP-L-glycero-D-manno-heptose in the cytosol. ADP-D-glycero-D-manno-heptose epimerase (EC 5.1.3.20), encoded by EcolC_0090.
- NAD+ + UDP-D-glucuronate → CO2 + NADH + UDP-4-keto-pyranose in the cytosol. UDP-glucuronate C-4'' decarboxylase (EC 1.1.1.305), encoded by EcolC_1394.
- L-Glutamate + UDP-4-keto-pyranose ⇌ 2-Oxoglutarate + uridine 5''-diphospho-{beta}-4-deoxy-4-amino-L-arabinose in the cytosol. UDP-4''-ketopentose:UDP-4-amino-4-deoxy-L-arabinose aminotransferase (EC 2.6.1.87), encoded by EcolC_1396.
- 10-Formyltetrahydrofolate + uridine 5''-diphospho-{beta}-4-deoxy-4-amino-L-arabinose → H+ + 5,6,7,8-Tetrahydrofolate + uridine 5''-diphospho-{beta}-4-deoxy-4-formamido-L-arabinose in the cytosol. UDP-L-Ara4N formyltransferase (EC 2.1.2.13), encoded by EcolC_1394.
- R1 glucosyl inner core oligosaccharide lipid A with laurate + UDPglucose → R1 glucosyl glucosyl inner core oligosaccharide lipid A with laurate + H+ + UDP in the cytosol. glucosyltransferase I LPS R1 core synthesis, encoded by EcolC_0086.
- R1 glucosyl glucosyl glucosyl inner core oligosaccharide lipid A with laurate + UDPgalactose → R1 galactosyl glucosyl glucosyl glucosyl inner core oligosaccharide lipid A with laurate + H+ + UDP in the cytosol. galactosyltransferase I LPS R1 core synthesis, encoded by EcolC_0083.
- R1 galactosyl glucosyl glucosyl glucosyl inner core oligosaccharide lipid A with laurate + UDPgalactose → core oligosaccharide lipid A with laurate + H+ + UDP in the cytosol. galactosyltransferase II LPS R1 core synthesis, encoded by EcolC_0085.
- ATP + heptosyl phospho heptosyl heptosyl kdo2 lipidA with laurate → ADP + H+ + R1 inner core oligosaccharide lipid A E coli with laurate in the cytosol. LPS heptose kinase II LPS core synthesis, encoded by EcolC_0084.
- ATP + heptosyl phospho heptosyl heptosyl kdo2 lipidA → ADP + H+ + R1 inner core oligosaccharide lipid A E coli in the cytosol. LPS heptose kinase II LPS core synthesis, encoded by EcolC_0084.
- R1 glucosyl inner core oligosaccharide lipid A + UDPglucose → R1 glucosyl glucosyl inner core oligosaccharide lipid A + H+ + UDP in the cytosol. glucosyltransferase I LPS R1 core synthesis, encoded by EcolC_0086.
- R1 glucosyl glucosyl glucosyl inner core oligosaccharide lipid A + UDPgalactose → R1 galactosyl glucosyl glucosyl glucosyl inner core oligosaccharide lipid A + H+ + UDP in the cytosol. galactosyltransferase I LPS R1 core synthesis, encoded by EcolC_0083.
- R1 galactosyl glucosyl glucosyl glucosyl inner core oligosaccharide lipid A + UDPgalactose → core oligosaccharide lipid A + H+ + UDP in the cytosol. galactosyltransferase II LPS R1 core synthesis, encoded by EcolC_0085.
- galactosyl-glucosyl-inner core oligosaccharide lipid A + UDPglucose → glucosyl-galactosyl-glucosyl-inner core oligosaccharide lipid A + H+ + UDP in the cytosol. glucosyltransferase II (LPS core synthesis), encoded by rfaI.
- glucosyl-galactosyl-glucosyl-inner core oligosaccharide lipid A + UDPglucose → glucosyl-glucosyl-galactosyl-glucosyl-inner core oligosaccharide lipid A + H+ + UDP in the cytosol. glucosyltransferase III (LPS core synthesis), encoded by EcolC_0085.
- periplasmic lipid A binding protein + 1' Phosphoethanolamin lipidIVa → 1' Phosphoethanolamin lipidIVa in the periplasm. phosphoethanolamine lipid IVa transport via vector periplasm to extracellular, encoded by (EcolC_0499 and EcolC_3751 and EcolC_3750) or (EcolC_0499 and EcolC_3751 and EcolC_3750 and EcolC_0501).
- 1' Phosphoethanolamin lipidIVa [periplasm] → periplasmic lipid A binding protein [periplasm] + 1' Phosphoethanolamin lipidIVa [extracellular space]. phosphoethanolamine lipid IVa transport via vector periplasm to extracellular, encoded by EcolC_3601 and EcolC_3004.

Genes: EcolC_0500, EcolC_0499, EcolC_0501, EcolC_3751, EcolC_3750, EcolC_0090, EcolC_1473, EcolC_2682, EcolC_4209, EcolC_4218, EcolC_4211, EcolC_2546, EcolC_1777, EcolC_1291, EcolC_0080, EcolC_0647, EcolC_3459, EcolC_0081, EcolC_0088, EcolC_0089, EcolC_0079, EcolC_2678, EcolC_0502, EcolC_2411, EcolC_1392, EcolC_3022, EcolC_3478, EcolC_0078, wbbJ, EcolC_0170, EcolC_3398, EcolC_2681, EcolC_3481, EcolC_2507, EcolC_3479, EcolC_1394, EcolC_1396, EcolC_3561, EcolC_1391, EcolC_1390, EcolC_1393, EcolC_1395, EcolC_3098, EcolC_0086, EcolC_0085, EcolC_0083, EcolC_0084, EcolC_3601, EcolC_3004, rfaI, rfaY

Subsystem: Lipopolysaccharide Biosynthesis / Recycling